SRR9275121.asm1 (Gibbons-Lab/2021_microbiome_course_data): Threonine and Lysine Metabolism
Organism: an organism or community that the file does not name
15 reactions and 18 genes.
The model file names no subsystems; reactions are grouped by the subsystem or pathway that their identifiers have in BiGG, VMH, KEGG or MetaCyc, so a group may be only a fragment of its pathway.

reaction | equation | compartment | EC | gene rule | PMID
ASPK: Aspartate kinase | L-Aspartate + ATP <-> 4-Phospho-L-aspartate + ADP | cytosol | 2.7.2.4 | k141_10_5 or k141_51_244 | -
ASAD: Aspartate-semialdehyde dehydrogenase | L-Aspartate 4-semialdehyde + NADP+ + Phosphate <-> 4-Phospho-L-aspartate + H+ + NADPH | cytosol | 1.2.1.11 | k141_51_242 | -
ATHRDHr: L-allo-threonine dehydrogenase | L-Allo-threonine + NADP+ <-> L-2-Amino-3-oxobutanoate + H+ + NADPH | cytosol | 1.1.1.381 | - | -
HSDy: Homoserine dehydrogenase (NADPH) | L-Homoserine + NADP+ <-> L-Aspartate 4-semialdehyde + H+ + NADPH | cytosol | 1.1.1.3 | k141_37_35 or k141_51_244 | -
DHDPS: Dihydrodipicolinate synthase | L-Aspartate 4-semialdehyde + Pyruvate -> 2,3-Dihydrodipicolinate + 2 H2O + H+ | cytosol | - | k141_10_31 | -
DHDPRy: Dihydrodipicolinate reductase (NADPH) | 2,3-Dihydrodipicolinate + H+ + NADPH -> NADP+ + 2,3,4,5-Tetrahydrodipicolinate | cytosol | 1.3.1.26 | k141_10_25 | -
THDPS: Tetrahydrodipicolinate succinylase | H2O + Succinyl-CoA + 2,3,4,5-Tetrahydrodipicolinate -> CoA + N-Succinyl-2-L-amino-6-oxoheptanedioate | cytosol | 2.3.1.117 | k141_33_227 | -
SDPTA: Succinyldiaminopimelate transaminase | 2-Oxoglutarate + N-Succinyl-LL-2,6-diaminoheptanedioate <-> L-Glutamate + N-Succinyl-2-L-amino-6-oxoheptanedioate | cytosol | 2.6.1.17 | k141_25_169 or k141_47_38 or k141_51_145 or k141_51_91 | -
HSK: Homoserine kinase | ATP + L-Homoserine -> ADP + H+ + O-Phospho-L-homoserine | cytosol | 2.7.1.39 | k141_37_34 | -
THRS: Threonine synthase | H2O + O-Phospho-L-homoserine -> Phosphate + L-Threonine | cytosol | 4.2.3.1 | k141_47_67 | -
THRA: Threonine aldolase | L-Threonine -> Acetaldehyde + Glycine | cytosol | 4.1.2.48, 4.1.2.5 | k141_33_149 or k141_47_68 | -
SDPDS: Succinyl-diaminopimelate desuccinylase | H2O + N-Succinyl-LL-2,6-diaminoheptanedioate -> LL-2,6-Diaminoheptanedioate + Succinate | cytosol | 3.5.1.18 | k141_51_151 | -
DAPE: Diaminopimelate epimerase | LL-2,6-Diaminoheptanedioate <-> Meso-2,6-Diaminoheptanedioate | cytosol | 5.1.1.7 | k141_25_224 | -
DAPDC: Diaminopimelate decarboxylase | Meso-2,6-Diaminoheptanedioate + H+ -> CO2 + L-Lysine | cytosol | 4.1.1.20 | k141_37_36 | -
THRA2: L-allo-Threonine Aldolase | L-Allo-threonine -> Acetaldehyde + Glycine | cytosol | - | k141_47_68 | -

Genes: k141_51_242, k141_10_5, k141_51_244, k141_37_36, k141_25_224, k141_10_25, k141_10_31, k141_37_35, k141_37_34, k141_51_151, k141_25_169, k141_47_38, k141_51_145, k141_51_91, k141_33_227, k141_33_149, k141_47_68, k141_47_67